# Cardiolipin Biosynthesis CL(20:3(11Z,14Z,17Z)/18:4(6Z,9Z,12Z,15Z)/22:5(4Z,7Z,10Z,13Z,16Z)/18:1(9Z)) (SMP0707285)

Organism: Rattus norvegicus
Category: Metabolite Pathway / Metabolic

## Description
Cardiolipin (CL) is an important component of the inner mitochondrial membrane where it constitutes about 20% of the total lipid composition. It is essential for the optimal function of numerous enzymes that are involved in mitochondrial energy metabolism (Wikipedia). Cardiolipin biosynthesis occurs mainly in the mitochondria, but there also exists an alternative synthesis route for CDP-diacylglycerol that takes place in the endoplasmic reticulum. This second route may supplement this pathway. All membrane-localized enzymes are coloured dark green in the image. First, dihydroxyacetone phosphate (or glycerone phosphate) from glycolysis is used by the cytosolic enzyme glycerol-3-phosphate dehydrogenase [NAD(+)] to synthesize sn-glycerol 3-phosphate. Second, the mitochondrial outer membrane enzyme glycerol-3-phosphate acyltransferase esterifies an acyl-group to the sn-1 position of sn-glycerol 3-phosphate to form 1-acyl-sn-glycerol 3-phosphate (lysophosphatidic acid or LPA). Third, the enzyme 1-acyl-sn-glycerol-3-phosphate acyltransferase converts LPA into phosphatidic acid (PA or 1,2-diacyl-sn-glycerol 3-phosphate) by esterifying an acyl-group to the sn-2 position of the glycerol backbone. PA is then transferred to the inner mitochondrial membrane to continue cardiolipin synthesis. Fourth, magnesium-dependent phosphatidate cytidylyltransferase catalyzes the conversion of PA into CDP-diacylglycerol. Fifth, CDP-diacylglycerol--glycerol-3-phosphate 3-phosphatidyltransferase synthesizes phosphatidylglycerophosphate (PGP). Sixth, phosphatidylglycerophosphatase and protein-tyrosine phosphatase dephosphorylates PGP to form phosphatidylglycerol (PG). Last, cardiolipin synthase catalyzes the synthesis of cardiolipin by transferring a phosphatidyl group from a second CDP-diacylglycerol to PG. It requires a divalent metal cation cofactor.

## References
PMID 15057822, PMID 22673903, PMID 15489334, PMID 15632090